Citrate cycle (TCA cycle) in Bifidobacteriaceae bacterium GH005
Subsystem of 2026092.4 (emmamglass/Gardnerella_Pangenome), a genome-scale metabolic model of Bifidobacteriaceae bacterium GH005. It holds 3 reactions and 4 genes.
The model file names no subsystems; reactions are grouped by the subsystem or pathway that their identifiers have in BiGG, VMH, KEGG or MetaCyc, so a group may be only a fragment of its pathway.
Identifiers like gva:HMPREF0424_0867 are KEGG genes, often of other species, which seem to stand in for this genome's matching genes.

1. Complex_II, EC 1.3.5.1
   Succinate + Q ⇌ Fumarate + QH2  (cytosol)
   Genes: gva:HMPREF0424_0867 or gva:HMPREF0424_0636

2. Fumarate Hydratase, EC 4.2.1.2
   L-Malate ⇌ H2O + Fumarate  (cytosol)
   Genes: ccv:CCV52592_0433

3. Malate Dehydrogenase (Nad), EC 1.1.1.299, 1.1.1.37
   NAD + L-Malate ⇌ NADH + Oxaloacetate + H+  (cytosol)
   Genes: gva:HMPREF0424_0584